blankName (saracardoso/Metabolic_Models): Drug metabolism (part 3 of 4)
Organism: Homo sapiens
572 reactions and 55 genes.

281. 4HMDGLUCitr (MAR12906)
   4-OH-midazolam-glucuronide [endoplasmic reticulum] → 4-OH-midazolam-glucuronide [cytosol] Closed in the default model.

282. oxidation of midazolam to 4-OH-midazolam in hepatocytes (MAR12404), EC 1.14.13.-, 1.14.14.1
   H+ + NADPH + O2 + Midazolam → H2O + NADP+ + 4-OH-midazolam  (endoplasmic reticulum)
   Genes: CYP3A5 or CYP3A4
   Evidence: PMID 8689807, 3196361, 8185679, 18256203, 17635335 Closed in the default model.

283. 4OHMDZitr (MAR12907)
   4-OH-midazolam [endoplasmic reticulum] → 4-OH-midazolam [cytosol] Closed in the default model.

284. efflux of 4-OH-midazolam into hepatic vein (MAR12405)
   4-OH-midazolam [cytosol] → 4-OH-midazolam [extracellular]
   Evidence: PMID 18256203, 7199324 Closed in the default model.

285. oxidation of triol metabolite to 3-keto-5,6,-dihydroxy-pravastatin in hepatocytes (MAR12406), EC 1.14.13.-
   H+ + NADPH + O2 + triol metabolite of pravastatin → 2 H2O + NADP+ + 3-keto-5,6,-dihydroxy-pravastatin  (endoplasmic reticulum)
   Genes: CYP3A4
   Evidence: PMID 9929499, 1680649, 9804052, 11192474 Closed in the default model.

286. 56DHPVSitr (MAR12908)
   3-keto-5,6,-dihydroxy-pravastatin [endoplasmic reticulum] → 3-keto-5,6,-dihydroxy-pravastatin [cytosol] Closed in the default model.

287. efflux of 3-keto-5,6,-dihydroxy-pravastatin into bile (MAR12407)
   ATP [cytosol] + H2O [cytosol] + 3-keto-5,6,-dihydroxy-pravastatin [cytosol] → ADP [cytosol] + H+ [cytosol] + Pi [cytosol] + 3-keto-5,6,-dihydroxy-pravastatin [extracellular]
   Genes: ABCC2 or ABCB11 or ABCG2
   Evidence: PMID 16714062, 17177112 Closed in the default model.

288. exit of 3-keto-5,6,-dihydroxy-pravastatin into hepatic vein (MAR12408)
   3-keto-5,6,-dihydroxy-pravastatin [cytosol] → 3-keto-5,6,-dihydroxy-pravastatin [extracellular]
   Evidence: PMID 1680649, 11192473, 9804052, 16714062, 18563955 Closed in the default model.

289. glucuronidation of 5-hydroxy-fluvastatin (MAR12412)
   UDP-glucuronate + 5-hydroxy-fluvastatin → H+ + UDP + 5-hydroxy-fluvastatin-glucuronide  (endoplasmic reticulum)
   Evidence: PMID 8104114 Closed in the default model.

290. oxidation of fluvastatin to 5-hydroxy-fluvastatin in hepatocytes (MAR12414), EC 1.14.13.-, 1.14.14.1
   H+ + NADPH + O2 + fluvastatin → H2O + NADP+ + 5-hydroxy-fluvastatin  (endoplasmic reticulum)
   Genes: CYP2D6 or CYP2C9 or CYP2C8 or CYP3A4
   Evidence: PMID 10064574, 11368292, 8104114, 9804052 Closed in the default model.

291. glucuronidation of 6-hydroxy-fluvastatin (MAR12444)
   UDP-glucuronate + 5-hydroxy-fluvastatin → H+ + UDP + 6-hydroxy-fluvastatin-glucuronide  (endoplasmic reticulum)
   Evidence: PMID 8104114 Closed in the default model.

292. 5OHFVSitr (MAR12910)
   5-hydroxy-fluvastatin [endoplasmic reticulum] → 5-hydroxy-fluvastatin [cytosol] Closed in the default model.

293. efflux of 5-hydroxy-fluvastatin into bile for excretion into faeces (MAR12415)
   ATP [cytosol] + H2O [cytosol] + 5-hydroxy-fluvastatin [cytosol] → ADP [cytosol] + H+ [cytosol] + Pi [cytosol] + 5-hydroxy-fluvastatin [extracellular] Closed in the default model.

294. excretion of 6-alpha-OH-gliclazide into bile (MAR12416)
   ATP [cytosol] + H2O [cytosol] + 6-alpha-OH-gliclazide [cytosol] → ADP [cytosol] + H+ [cytosol] + Pi [cytosol] + 6-alpha-OH-gliclazide [extracellular]
   Evidence: PMID 1794262 Closed in the default model.

295. oxidation of gliclazide to 6-alpha-OH-gliclazide in hepatocytes (MAR12417)
   H+ + NADPH + O2 + Gliclazide → H2O + NADP+ + 6-alpha-OH-gliclazide  (endoplasmic reticulum)
   Evidence: PMID 18204476, 1794262, 17517049, 8825191, 3984386 Closed in the default model.

296. 6AHGLZitr (MAR12912)
   6-alpha-OH-gliclazide [endoplasmic reticulum] → 6-alpha-OH-gliclazide [cytosol] Closed in the default model.

297. excretion of 6-alpha-OH-gliclazide into hepatic vein (MAR12418)
   6-alpha-OH-gliclazide [cytosol] → 6-alpha-OH-gliclazide [extracellular]
   Evidence: PMID 8825191 Closed in the default model.

298. excretion of 6-beta-OH-gliclazide into bile (MAR12419)
   ATP [cytosol] + H2O [cytosol] + 6-beta-OH-gliclazide [cytosol] → ADP [cytosol] + H+ [cytosol] + Pi [cytosol] + 6-beta-OH-gliclazide [extracellular]
   Evidence: PMID 1794262 Closed in the default model.

299. excretion of 6-beta-OH-gliclazide-glucuronide into bile (MAR12420)
   ATP [cytosol] + H2O [cytosol] + 6-beta-OH-gliclazide-glucuronide [cytosol] → ADP [cytosol] + H+ [cytosol] + Pi [cytosol] + 6-beta-OH-gliclazide-glucuronide [extracellular]
   Evidence: PMID 1794262 Closed in the default model.

300. glucuronidation of 6-beta-OH-gliclazide-glucuronide in hepatocytes (MAR12421)
   UDP-glucuronate + 6-beta-OH-gliclazide → H+ + UDP + 6-beta-OH-gliclazide-glucuronide  (endoplasmic reticulum)
   Evidence: PMID 3984386 Closed in the default model.

301. 6BHGLZGLCitr (MAR12913)
   6-beta-OH-gliclazide-glucuronide [endoplasmic reticulum] → 6-beta-OH-gliclazide-glucuronide [cytosol] Closed in the default model.

302. excretion of 6-beta-OH-gliclazide-glucuronide into hepatic vein (MAR12422)
   6-beta-OH-gliclazide-glucuronide [cytosol] → 6-beta-OH-gliclazide-glucuronide [extracellular]
   Evidence: PMID 8825191 Closed in the default model.

303. oxidation of gliclazide to 6-beta-OH-gliclazide in hepatocytes (MAR12423), EC 1.14.13.-, 1.14.14.1
   H+ + NADPH + O2 + Gliclazide → H2O + NADP+ + 6-beta-OH-gliclazide  (endoplasmic reticulum)
   Genes: CYP2D6 or CYP2C9 or CYP2C8 or CYP2C19
   Evidence: PMID 18204476, 1794262, 17517049, 8825191, 3984386 Closed in the default model.

304. 6BHGLZitr (MAR13013)
   6-beta-OH-gliclazide [endoplasmic reticulum] → 6-beta-OH-gliclazide [cytosol] Closed in the default model.

305. excretion of 6-beta-OH-gliclazide into hepatic vein (MAR12424)
   6-beta-OH-gliclazide [cytosol] → 6-beta-OH-gliclazide [extracellular]
   Evidence: PMID 8825191 Closed in the default model.

306. oxidation of 6-exomethylene simvastatin to 6-beta-hydroxy carboxy simvastatin lactone form (MAR12427), EC 1.14.13.-, 1.14.14.1
   NADPH + 2 O2 + 6'-exomethylene-simvastatin-lactone form → H2O2 + NADP+ + 6'-beta-carboxy-simvastatin-lactone form  (endoplasmic reticulum)
   Genes: CYP2D6 or CYP3A5 or CYP2C8 or CYP3A4
   Evidence: PMID 9321523, 9804052, 1976071, 1971563, 15998357, 9217719, 16388406 Closed in the default model.

307. efflux of 6-epipravastatin into bile (MAR12428)
   ATP [cytosol] + H2O [cytosol] + 6-epipravastatin [cytosol] → ADP [cytosol] + H+ [cytosol] + Pi [cytosol] + 6-epipravastatin [extracellular]
   Genes: ABCC2 or ABCB11 or ABCG2
   Evidence: PMID 16714062, 17177112 Closed in the default model.

308. uptake of 6-epi-pravastatin by hepatocytes (MAR12431)
   HCO3- [cytosol] + 6-epipravastatin [extracellular] → HCO3- [extracellular] + 6-epipravastatin [cytosol]
   Genes: SLCO1B1 or SLCO2B1
   Evidence: PMID 17177112 Closed in the default model.

309. 6-epi-pravastatin exit into portal blood (MAR12429)
   6-epipravastatin [cytosol] → 6-epipravastatin [extracellular]
   Evidence: PMID 11192473 Closed in the default model.

310. isomerization of pravastatin to 6-epi-pravastatin in hepatocytes (MAR12430)
   pravastatin → 6-epipravastatin  (cytosol)
   Evidence: PMID 9929499, 1680649, 11192473, 9804052 Closed in the default model.

311. oxidation of 6-exomethylene simvastatin to 6-beta-hydroxy methyl simvastatin (MAR12436), EC 1.14.13.-, 1.14.14.1
   H+ + H2O + NADPH + O2 + 6'-exomethylene-simvastatin-lactone form → H2O2 + NADP+ + 6'-beta-hydroxy-methyl-simvastatin-lactone form  (endoplasmic reticulum)
   Genes: CYP2D6 or CYP3A5 or CYP2C8 or CYP3A4
   Evidence: PMID 9321523, 9804052, 1976071, 1971563, 15998357, 9217719, 16388406 Closed in the default model.

312. conversion of 6-beta-hydroxy simvastatin lactone to acid form (MAR12437), EC 3.1.1.2
   H2O + 6'-beta-hydroxy simvastatin lactone → H+ + 6'-beta-hydroxy simvastatin acid  (cytosol)
   Genes: PON3
   Evidence: PMID 1976071, 9321523 Closed in the default model.

313. efflux of 6-beta-hydroxy simvastatin acid into bile (MAR12438)
   ATP [cytosol] + H2O [cytosol] + 6'-beta-hydroxy simvastatin acid [cytosol] → ADP [cytosol] + H+ [cytosol] + Pi [cytosol] + 6'-beta-hydroxy simvastatin acid [extracellular] Closed in the default model.

314. oxidation of simvastatin to 6-beta-hydroxy simvastatin (MAR12439), EC 1.14.13.-, 1.14.14.1
   H+ + NADPH + O2 + simvastatin lactone form → H2O + NADP+ + 6'-beta-hydroxy simvastatin lactone  (endoplasmic reticulum)
   Genes: CYP2D6 or CYP3A5 or CYP2C8 or CYP3A4
   Evidence: PMID 9321523, 9804052, 1976071, 1971563, 15998357, 9217719, 16388406 Closed in the default model.

315. 6HSMVitr (MAR12918)
   6'-beta-hydroxy simvastatin lactone [endoplasmic reticulum] → 6'-beta-hydroxy simvastatin lactone [cytosol] Closed in the default model.

316. oxidation of simvastatin to 6-exomethylene lactone form (MAR12443), EC 1.14.13.-, 1.14.14.1
   H+ + NADPH + O2 + simvastatin lactone form → 2 H2O + NADP+ + 6'-exomethylene-simvastatin-lactone form  (endoplasmic reticulum)
   Genes: CYP2D6 or CYP3A5 or CYP2C8 or CYP3A4
   Evidence: PMID 9321523, 9804052, 1976071, 1971563, 15998357, 9217719, 16388406 Closed in the default model.

317. oxidation of fluvastatin to 6-hydroxy-fluvastatin in hepatocytes (MAR12446), EC 1.14.13.-
   H+ + NADPH + O2 + fluvastatin → H2O + NADP+ + 6-hydroxy-fluvastatin  (endoplasmic reticulum)
   Genes: CYP2C9
   Evidence: PMID 10064574, 11368292, 8104114, 9804052 Closed in the default model.

318. excretion of 7-alpha-OH-gliclazide into bile (MAR12448)
   ATP [cytosol] + H2O [cytosol] + 7-alpha-OH-gliclazide [cytosol] → ADP [cytosol] + H+ [cytosol] + Pi [cytosol] + 7-alpha-OH-gliclazide [extracellular]
   Evidence: PMID 1794262 Closed in the default model.

319. oxidation of gliclazide to 7-alpha-OH-gliclazide in hepatocytes (MAR12449)
   H+ + NADPH + O2 + Gliclazide → H2O + NADP+ + 7-alpha-OH-gliclazide  (endoplasmic reticulum)
   Evidence: PMID 18204476, 1794262, 17517049, 8825191, 3984386 Closed in the default model.

320. 7AHGLZitr (MAR12923)
   7-alpha-OH-gliclazide [endoplasmic reticulum] → 7-alpha-OH-gliclazide [cytosol] Closed in the default model.

321. excretion of 7-alpha-OH-gliclazide into hepatic vein (MAR12450)
   7-alpha-OH-gliclazide [cytosol] → 7-alpha-OH-gliclazide [extracellular]
   Evidence: PMID 8825191 Closed in the default model.

322. excretion of 7-beta-OH-gliclazide into bile (MAR12451)
   ATP [cytosol] + H2O [cytosol] + 7-beta-OH-gliclazide [cytosol] → ADP [cytosol] + H+ [cytosol] + Pi [cytosol] + 7-beta-OH-gliclazide [extracellular]
   Evidence: PMID 1794262 Closed in the default model.

323. excretion of 7-beta-OH-gliclazide-glucuronide into bile (MAR12452)
   ATP [cytosol] + H2O [cytosol] + 7-beta-OH-gliclazide-glucuronide [cytosol] → ADP [cytosol] + H+ [cytosol] + Pi [cytosol] + 7-beta-OH-gliclazide-glucuronide [extracellular]
   Evidence: PMID 1794262 Closed in the default model.

324. glucuronidation of 7-beta-OH-gliclazide-glucuronide in hepatocytes (MAR12453)
   UDP-glucuronate + 7-beta-OH-gliclazide → H+ + UDP + 7-beta-OH-gliclazide-glucuronide  (endoplasmic reticulum)
   Evidence: PMID 3984386 Closed in the default model.

325. 7BHGLZGLCitr (MAR12924)
   7-beta-OH-gliclazide-glucuronide [endoplasmic reticulum] → 7-beta-OH-gliclazide-glucuronide [cytosol] Closed in the default model.

326. excretion of 7-beta-OH-gliclazide-glucuronide into hepatic vein (MAR12454)
   7-beta-OH-gliclazide-glucuronide [cytosol] → 7-beta-OH-gliclazide-glucuronide [extracellular]
   Evidence: PMID 8825191 Closed in the default model.

327. oxidation of gliclazide to 7-beta-OH-gliclazide in hepatocytes (MAR12455), EC 1.14.13.-, 1.14.14.1
   H+ + NADPH + O2 + Gliclazide → H2O + NADP+ + 7-beta-OH-gliclazide  (endoplasmic reticulum)
   Genes: CYP2C9 or CYP2C8 or CYP2C19
   Evidence: PMID 18204476, 1794262, 17517049, 8825191, 3984386 Closed in the default model.

328. 7BHGLZitr (MAR13014)
   7-beta-OH-gliclazide [endoplasmic reticulum] → 7-beta-OH-gliclazide [cytosol] Closed in the default model.

329. excretion of 7-beta-OH-gliclazide into hepatic vein (MAR12456)
   7-beta-OH-gliclazide [cytosol] → 7-beta-OH-gliclazide [extracellular]
   Evidence: PMID 8825191 Closed in the default model.

330. efflux of acetaminophen by P-gp from the enterocytes into lumen (MAR12461), EC 3.6.3.44
   ATP [cytosol] + H2O [cytosol] + acetaminophen/paracetamol [cytosol] → ADP [cytosol] + H+ [cytosol] + Pi [cytosol] + acetaminophen/paracetamol [extracellular]
   Genes: ABCB1
   Evidence: PMID 16930294, 20955690

331. uptake of acetaminophen by enterocytes (MAR12469)
   acetaminophen/paracetamol [extracellular] ⇌ acetaminophen/paracetamol [cytosol]
   Evidence: PMID 8165189, 34689

332. ACMPitr (MAR12926)
   acetaminophen/paracetamol [cytosol] → acetaminophen/paracetamol [endoplasmic reticulum] Closed in the default model.

333. glucuronidation of acetaminophen in hepatocytes (MAR12462), EC 2.4.1.17
   UDP-glucuronate + acetaminophen/paracetamol → H+ + UDP + Acetaminophen glucuronide  (endoplasmic reticulum)
   Genes: UGT1A6 or UGT1A9 or UGT1A1
   Evidence: PMID 11714888, 11215692 Closed in the default model.

334. ACMPGLUitr (MAR12927)
   Acetaminophen glucuronide [endoplasmic reticulum] → Acetaminophen glucuronide [cytosol] Closed in the default model.

335. efflux of acetaminophen-glucuronide-conjugate from enterocytes into portal blood (MAR12466)
   ATP [cytosol] + H2O [cytosol] + Acetaminophen glucuronide [cytosol] → ADP [cytosol] + H+ [cytosol] + Pi [cytosol] + Acetaminophen glucuronide [extracellular]
   Genes: ABCC3

336. uptake of acetaminophen-glucuronide-conjugate by the hepatocytes (MAR12467)
   ATP [cytosol] + H2O [cytosol] + Acetaminophen glucuronide [extracellular] → ADP [cytosol] + H+ [cytosol] + Pi [cytosol] + Acetaminophen glucuronide [cytosol]
   Genes: ABCC3

337. NAPQIhr (MAR13001)
   H+ + NADPH + O2 + acetaminophen/paracetamol → 2 H2O + NADP+ + NAPQI  (endoplasmic reticulum) Closed in the default model.

338. TMACMPhr (MAR12996)
   5 H+ + 6 NADPH + O2 + SAM + NAPQI + PAPS → 5 H2O + 6 NADP+ + SAH + thiomethyl-conjugate-acetaminophen + PAP  (endoplasmic reticulum) Closed in the default model.

339. PAPitr (MAR13006)
   PAP [endoplasmic reticulum] → PAP [cytosol] Closed in the default model.

340. glucuronidation of thiomethyl-acetaminophen conjugate in hepatocytes (MAR12732)
   UDP-glucuronate + thiomethyl-conjugate-acetaminophen → H+ + UDP + glucuronide-thiomethyl-acetaminophen conjugate  (endoplasmic reticulum)
   Evidence: PMID 1026559 Closed in the default model.

341. formation of thiomethyl-sulphoxide-conjugate of acetaminophen in hepatocytes (MAR12856)
   H+ + NADPH + O2 + thiomethyl-conjugate-acetaminophen → H2O + NADP+ + thiomethyl-sulphoxide-conjugate-acetaminophen  (endoplasmic reticulum)
   Evidence: PMID 11215692 Closed in the default model.

342. glucuronidation of thiomethyl-sulphoxide-conjugate of acetaminophen in hepatocytes (MAR12873)
   UDP-glucuronate + thiomethyl-sulphoxide-conjugate-acetaminophen → H+ + UDP + thiomethyl-sulphoxide-acetaminophen-glucuronide  (endoplasmic reticulum)
   Evidence: PMID 1026559 Closed in the default model.

343. THSACMPitr (MAR12983)
   thiomethyl-sulphoxide-conjugate-acetaminophen [endoplasmic reticulum] → thiomethyl-sulphoxide-conjugate-acetaminophen [cytosol] Closed in the default model.

344. TMACMPitr (MAR12985)
   thiomethyl-conjugate-acetaminophen [endoplasmic reticulum] → thiomethyl-conjugate-acetaminophen [cytosol] Closed in the default model.

345. uptake of acetaminophen by the hepatocytes (MAR12470)
   ATP [cytosol] + H2O [cytosol] + acetaminophen/paracetamol [extracellular] → ADP [cytosol] + H+ [cytosol] + Pi [cytosol] + acetaminophen/paracetamol [cytosol]
   Genes: ABCC3

346. uptake of acetaminophen-glutathione-conjugate into the enterocytes (MAR12463)
   acetaminophen-glutathione-conjugate [extracellular] → acetaminophen-glutathione-conjugate [cytosol]
   Evidence: PMID 533560 Closed in the default model.

347. efflux of acetaminophen-glutathione-conjugate from enterocytes into portal blood (MAR12464)
   ATP [cytosol] + H2O [cytosol] + acetaminophen-glutathione-conjugate [cytosol] → ADP [cytosol] + H+ [cytosol] + Pi [cytosol] + acetaminophen-glutathione-conjugate [extracellular]
   Genes: ABCC3

348. uptake of acetaminophen-glutathione-conjugate by the hepatocytes (MAR12465)
   ATP [cytosol] + H2O [cytosol] + acetaminophen-glutathione-conjugate [extracellular] → ADP [cytosol] + H+ [cytosol] + Pi [cytosol] + acetaminophen-glutathione-conjugate [cytosol]
   Genes: ABCC3

349. ACMPGLUTitr (MAR13000)
   acetaminophen-glutathione-conjugate [cytosol] → acetaminophen-glutathione-conjugate [endoplasmic reticulum] Closed in the default model.

350. ACMPGLUTTRsc (MAR12993)
   acetaminophen-glutathione-conjugate → glutamate + cysteine-conjugate-acetaminophen + glycine  (endoplasmic reticulum) Closed in the default model.

351. GLYitr (MAR13004)
   glycine [endoplasmic reticulum] → glycine [cytosol] Closed in the default model.

352. CYSACMPitr (MAR12998)
   cysteine-conjugate-acetaminophen [endoplasmic reticulum] → cysteine-conjugate-acetaminophen [cytosol] Closed in the default model.

353. acetylation of cysteine-conjugate-acetaminophen in hepatocytes (MAR12559)
   acetyl-CoA + cysteine-conjugate-acetaminophen → CoA + H+ + acetaminophen-mercapturate-conjugate/N-acetyl-cysteine-acetaminophen  (cytosol)
   Evidence: PMID 11215692 Closed in the default model.

354. efflux of acetaminophen-mercapturate-conjugate from enterocytes into portal blood (MAR12787)
   ATP [cytosol] + H2O [cytosol] + acetaminophen-mercapturate-conjugate/N-acetyl-cysteine-acetaminophen [cytosol] → ADP [cytosol] + H+ [cytosol] + Pi [cytosol] + acetaminophen-mercapturate-conjugate/N-acetyl-cysteine-acetaminophen [extracellular]
   Genes: ABCC3

355. uptake of acetaminophen-mercapturate-conjugate by the hepatocytes (MAR12788)
   ATP [cytosol] + H2O [cytosol] + acetaminophen-mercapturate-conjugate/N-acetyl-cysteine-acetaminophen [extracellular] → ADP [cytosol] + H+ [cytosol] + Pi [cytosol] + acetaminophen-mercapturate-conjugate/N-acetyl-cysteine-acetaminophen [cytosol]
   Genes: ABCC3

356. efflux of cysteine-conjugate-acetaminophen into hepatic vein (MAR12560)
   ATP [cytosol] + H2O [cytosol] + cysteine-conjugate-acetaminophen [cytosol] → ADP [cytosol] + H+ [cytosol] + Pi [cytosol] + cysteine-conjugate-acetaminophen [extracellular]
   Evidence: PMID 1026559, 11215692 Closed in the default model.

357. alternative pathway for formation of AM19 from AM1 in hepatocytes (MAR12474), EC 1.14.13.-, 1.14.14.1
   H+ + NADPH + O2 + AM1 (cyclosporine) → H2O + NADP+ + AM19 (cyclosporine)  (endoplasmic reticulum)
   Genes: CYP3A5 or CYP3A4
   Evidence: PMID 8595701 Closed in the default model.

358. AM19CSitr (MAR12928)
   AM19 (cyclosporine) [endoplasmic reticulum] → AM19 (cyclosporine) [cytosol] Closed in the default model.

359. efflux of AM19-cyclosporine into bile (MAR12476)
   ATP [cytosol] + H2O [cytosol] + AM19 (cyclosporine) [cytosol] → ADP [cytosol] + H+ [cytosol] + Pi [cytosol] + AM19 (cyclosporine) [extracellular]
   Evidence: PMID 8361996, 8595701, 3276417, 1788988 Closed in the default model.

360. efflux of AM19-cyclosporine into hepatic vein (MAR12524)
   AM19 (cyclosporine) [cytosol] → AM19 (cyclosporine) [extracellular]
   Evidence: PMID 8361996, 8595701, 3276417, 1788988 Closed in the default model.

361. oxidation of AM9 to AM19 (cyclosporine) in hepatocytes (MAR12475)
   H+ + NADPH + O2 + AM9 (cyclosporine) → H2O + NADP+ + AM19 (cyclosporine)  (endoplasmic reticulum)
   Evidence: PMID 8361996, 2568911, 10503812 Closed in the default model.

362. demethylation of AM1A to AM1A4N in hepatocytes (MAR12477)
   H+ + SAH + AM1A (cyclosporine) → SAM + AM1A4N (cyclosporine)  (cytosol)
   Evidence: PMID 8361996, 2568911, 10503812 Closed in the default model.

363. efflux of AM1A4N-cyclosporine into bile (MAR12478)
   ATP [cytosol] + H2O [cytosol] + AM1A4N (cyclosporine) [cytosol] → ADP [cytosol] + H+ [cytosol] + Pi [cytosol] + AM1A4N (cyclosporine) [extracellular]
   Evidence: PMID 1788988, 8361996, 8595701, 3276417 Closed in the default model.

364. oxidation of AM1c to AM1Ac in hepatocytes (alternative mechanism) (MAR12479)
   O2 + AM1c (cyclosporine) → H+ + H2O + AM1Ac (cyclosporine)  (endoplasmic reticulum)
   Evidence: PMID 8595701, 8361996 Closed in the default model.

365. formation of AM1A-cyclosporine in hepatocytes (MAR12481)
   NADPH + O2 + AM1AL (cyclosporine) → H2O + NADP+ + AM1A (cyclosporine)  (endoplasmic reticulum)
   Evidence: PMID 8361996, 2568911, 10503812 Closed in the default model.

366. AM1ACSitr (MAR12930)
   AM1A (cyclosporine) [endoplasmic reticulum] → AM1A (cyclosporine) [cytosol] Closed in the default model.

367. efflux of AM1A-cyclosporine into bile (MAR12482)
   ATP [cytosol] + H2O [cytosol] + AM1A (cyclosporine) [cytosol] → ADP [cytosol] + H+ [cytosol] + Pi [cytosol] + AM1A (cyclosporine) [extracellular]
   Evidence: PMID 8361996, 8595701, 3276417, 1788988 Closed in the default model.

368. efflux of AM1A (cyclosporine) into portal blood (MAR12483)
   AM1A (cyclosporine) [cytosol] → AM1A (cyclosporine) [extracellular]
   Evidence: PMID 8849485, 1389941, 8361996, 8595701 Closed in the default model.

369. formation of AM1AL-cyclosporine in hepatocytes (MAR12484)
   NADP+ + AM1 (cyclosporine) → H+ + NADPH + AM1AL (cyclosporine)  (cytosol)
   Evidence: PMID 8361996, 2568911, 10503812 Closed in the default model.

370. efflux of AM1AL-cyclosporine into bile (MAR12485)
   ATP [cytosol] + H2O [cytosol] + AM1AL (cyclosporine) [cytosol] → ADP [cytosol] + H+ [cytosol] + Pi [cytosol] + AM1AL (cyclosporine) [extracellular]
   Evidence: PMID 1788988, 8361996, 8595701, 3276417 Closed in the default model.

371. efflux of AM1AL (cyclosporine) into portal blood (MAR12486)
   AM1AL (cyclosporine) [cytosol] → AM1AL (cyclosporine) [extracellular]
   Evidence: PMID 8849485, 1389941, 8361996, 8595701 Closed in the default model.

372. AM1ALCSitr (MAR12931)
   AM1AL (cyclosporine) [cytosol] → AM1AL (cyclosporine) [endoplasmic reticulum] Closed in the default model.

373. demethylation of AM1c9 to AM1c4N9 in hepatocytes (alternative mechanism) (MAR12487)
   H+ + SAH + AM1c9 (cyclosporine) → SAM + AM1c4N9 (cyclosporine)  (cytosol)
   Evidence: PMID 8595701, 8361996 Closed in the default model.

374. efflux of AM1c4N9-cyclosporine into bile (MAR12488)
   ATP [cytosol] + H2O [cytosol] + AM1c4N9 (cyclosporine) [cytosol] → ADP [cytosol] + H+ [cytosol] + Pi [cytosol] + AM1c4N9 (cyclosporine) [extracellular]
   Evidence: PMID 1788988, 8361996, 8595701, 3276417 Closed in the default model.

375. oxidation of AM1c to AM1c9 in hepatocytes (alternative mechanism) (MAR12489)
   H+ + NADPH + O2 + AM1c (cyclosporine) → H2O + NADP+ + AM1c9 (cyclosporine)  (endoplasmic reticulum)
   Evidence: PMID 8595701, 8361996 Closed in the default model.

376. AM1C9CSitr (MAR12932)
   AM1c9 (cyclosporine) [endoplasmic reticulum] → AM1c9 (cyclosporine) [cytosol] Closed in the default model.

377. efflux of AM1c9-cyclosporine into bile (MAR12490)
   ATP [cytosol] + H2O [cytosol] + AM1c9 (cyclosporine) [cytosol] → ADP [cytosol] + H+ [cytosol] + Pi [cytosol] + AM1c9 (cyclosporine) [extracellular]
   Evidence: PMID 8361996, 8595701, 3276417, 1788988 Closed in the default model.

378. efflux of AM1c9-cyclosporine into hepatic vein (MAR12491)
   AM1c9 (cyclosporine) [cytosol] → AM1c9 (cyclosporine) [extracellular]
   Evidence: PMID 8361996, 8595701, 3276417, 1788988 Closed in the default model.

379. oxidation of cyclosporine to AM1c in hepatocytes (MAR12492)
   H+ + NADPH + O2 + cyclosporine → H2O + NADP+ + AM1c (cyclosporine)  (endoplasmic reticulum)
   Evidence: PMID 8361996, 2568911, 10503812 Closed in the default model.

380. glucuronidation of AM1c in hepatocytes (MAR12495)
   UDP-glucuronate + AM1c (cyclosporine) → H+ + UDP + AM1c-glucuronide (cyclosporine)  (endoplasmic reticulum)
   Evidence: PMID 8361996 Closed in the default model.

381. AM1CCSitr (MAR13015)
   AM1c (cyclosporine) [endoplasmic reticulum] → AM1c (cyclosporine) [cytosol] Closed in the default model.

382. efflux of AM1c-cyclosporine into bile (MAR12493)
   ATP [cytosol] + H2O [cytosol] + AM1c (cyclosporine) [cytosol] → ADP [cytosol] + H+ [cytosol] + Pi [cytosol] + AM1c (cyclosporine) [extracellular]
   Evidence: PMID 8361996, 8595701, 3276417, 1788988 Closed in the default model.

383. efflux of AM1c-cyclosporine into hepatic vein (MAR12494)
   AM1c (cyclosporine) [cytosol] → AM1c (cyclosporine) [extracellular]
   Evidence: PMID 8361996, 8595701, 3276417, 1788988 Closed in the default model.

384. oxidation of cyclosporine to AM1 in hepatocytes (MAR12497), EC 1.14.13.-, 1.14.14.1
   H+ + NADPH + O2 + cyclosporine → H2O + NADP+ + AM1 (cyclosporine)  (endoplasmic reticulum)
   Genes: CYP3A5 or CYP3A4
   Evidence: PMID 8361996, 2568911, 10503812 Closed in the default model.

385. AM1CSAitr (MAR13024)
   AM1 (cyclosporine) [endoplasmic reticulum] → AM1 (cyclosporine) [cytosol] Closed in the default model.

386. efflux of AM1 (cyclosporine) into portal blood (MAR12498)
   AM1 (cyclosporine) [cytosol] → AM1 (cyclosporine) [extracellular]
   Evidence: PMID 8849485, 1389941, 8361996, 8595701 Closed in the default model.

387. efflux of AM1-cyclosporine into bile (MAR12525)
   ATP [cytosol] + H2O [cytosol] + AM1 (cyclosporine) [cytosol] → ADP [cytosol] + H+ [cytosol] + Pi [cytosol] + AM1 (cyclosporine) [extracellular]
   Evidence: PMID 8361996, 8595701, 3276417, 1788988 Closed in the default model.

388. demethylation of AM9 to AM4N9 in hepatocytes (MAR12499)
   H+ + SAH + AM9 (cyclosporine) → SAM + AM4N9 (cyclosporine)  (cytosol)
   Evidence: PMID 8361996, 2568911, 10503812 Closed in the default model.

389. efflux of AM4N9-cyclosporine into hepatic vein (MAR12501)
   AM4N9 (cyclosporine) [cytosol] → AM4N9 (cyclosporine) [extracellular]
   Evidence: PMID 8361996, 8595701, 3276417, 1788988 Closed in the default model.

390. efflux of AM4N9-cyclosporine into bile (MAR12502)
   ATP [cytosol] + H2O [cytosol] + AM4N9 (cyclosporine) [cytosol] → ADP [cytosol] + H+ [cytosol] + Pi [cytosol] + AM4N9 (cyclosporine) [extracellular]
   Evidence: PMID 8361996, 8595701, 3276417, 1788988 Closed in the default model.

391. oxidation of AM4N to AM4N9 in hepatocytes (MAR12500)
   H+ + NADPH + O2 + AM4N (cyclosporine) → H2O + NADP+ + AM4N9 (cyclosporine)  (endoplasmic reticulum)
   Evidence: PMID 8361996, 2568911, 10503812 Closed in the default model.

392. AM4N9CSitr (MAR12934)
   AM4N9 (cyclosporine) [endoplasmic reticulum] → AM4N9 (cyclosporine) [cytosol] Closed in the default model.

393. demethylation of cyclosporine to AM4N in hepatocytes (MAR12503)
   H+ + SAH + cyclosporine → SAM + AM4N (cyclosporine)  (cytosol)
   Evidence: PMID 8361996, 2568911, 10503812 Closed in the default model.

394. efflux of AM4N-cyclosporine into bile (MAR12504)
   ATP [cytosol] + H2O [cytosol] + AM4N (cyclosporine) [cytosol] → ADP [cytosol] + H+ [cytosol] + Pi [cytosol] + AM4N (cyclosporine) [extracellular]
   Evidence: PMID 8361996, 8595701, 3276417, 1788988 Closed in the default model.

395. efflux of AM4N (cyclosporine) into portal blood (MAR12505)
   AM4N (cyclosporine) [cytosol] → AM4N (cyclosporine) [extracellular]
   Evidence: PMID 8849485, 1389941, 8361996, 8595701 Closed in the default model.

396. AM4NCSitr (MAR12935)
   AM4N (cyclosporine) [cytosol] → AM4N (cyclosporine) [endoplasmic reticulum] Closed in the default model.

397. oxidation of cyclosporine to AM9 in hepatocytes (MAR12506), EC 1.14.13.-, 1.14.14.1
   H+ + NADPH + O2 + cyclosporine → H2O + NADP+ + AM9 (cyclosporine)  (endoplasmic reticulum)
   Genes: CYP3A5 or CYP3A4
   Evidence: PMID 8361996, 2568911, 10503812 Closed in the default model.

398. AM9CSAitr (MAR13025)
   AM9 (cyclosporine) [endoplasmic reticulum] → AM9 (cyclosporine) [cytosol] Closed in the default model.

399. efflux of AM9-cyclosporine into bile (MAR12507)
   ATP [cytosol] + H2O [cytosol] + AM9 (cyclosporine) [cytosol] → ADP [cytosol] + H+ [cytosol] + Pi [cytosol] + AM9 (cyclosporine) [extracellular]
   Evidence: PMID 8361996, 8595701, 3276417, 1788988 Closed in the default model.

400. efflux of AM9 (cyclosporine) into portal blood (MAR12508)
   AM9 (cyclosporine) [cytosol] → AM9 (cyclosporine) [extracellular]
   Evidence: PMID 8849485, 1389941, 8361996, 8595701 Closed in the default model.

401. uptake of atorvastatin by enterocytes by MCT1 (MAR12509)
   H+ [extracellular] + atorvastatin-acid [extracellular] ⇌ H+ [cytosol] + atorvastatin-acid [cytosol]
   Genes: SLC16A1
   Evidence: PMID 10751037, 14695265, 9639576

402. efflux of atorvastatin acid by P-gp from the enterocytes into lumen (MAR12514), EC 3.6.3.44
   ATP [cytosol] + H2O [cytosol] + atorvastatin-acid [cytosol] → ADP [cytosol] + H+ [cytosol] + Pi [cytosol] + atorvastatin-acid [extracellular]
   Genes: ABCB1
   Evidence: PMID 10751037, 15616150

403. uptake of atorvastatin by enterocytes (MAR12510)
   HCO3- [cytosol] + atorvastatin-acid [extracellular] → HCO3- [extracellular] + atorvastatin-acid [cytosol]
   Genes: SLCO2B1 Closed in the default model.

404. lactonization of atorvastatin in hepatocytes (MAR12520)
   ATP + atorvastatin-acid → AMP + PPi + atorvastatin-lactone  (cytosol)
   Evidence: PMID 11038166, 14531725, 11950779 Closed in the default model.

405. conversion of lactone to acid form of atorvastatin in hepatocytes (MAR12511), EC 3.1.1.2
   H2O + atorvastatin-lactone → H+ + atorvastatin-acid  (cytosol)
   Genes: PON3
   Evidence: PMID 11038166, 14531725, 11950779 Closed in the default model.

406. ATVACIDitr (MAR13009)
   atorvastatin-acid [cytosol] → atorvastatin-acid [endoplasmic reticulum] Closed in the default model.

407. glucuronidation of atorvastatin to atorvastatin acyl glucuronide (G2) in hepatocytes (MAR12515), EC 2.4.1.17
   UDP-glucuronate + atorvastatin-acid → UDP + atorvastatin-acyl-glucuronide / G2  (endoplasmic reticulum)
   Genes: UGT2B7 or UGT1A1 or UGT1A8 or UGT1A3 or UGT1A4
   Evidence: PMID 17470524 Closed in the default model.

408. spontaneous conversion of glucuronide (G2) to lactone form of atorvastatin (MAR12519)
   atorvastatin-acyl-glucuronide / G2 → glucuronate + atorvastatin-lactone  (endoplasmic reticulum)
   Evidence: PMID 17470524 Closed in the default model.

409. glucuronidation of atorvastatin lactone to atorvastain lactone ether glucuronide (G3) in hepatocytes (MAR12517), EC 2.4.1.17
   UDP-glucuronate + atorvastatin-lactone → H+ + UDP + atorvastatin-lactone-ether-glucuronide / G3  (endoplasmic reticulum)
   Genes: UGT2B7 or UGT1A1 or UGT1A8 or UGT1A3 or UGT1A4
   Evidence: PMID 17470524 Closed in the default model.

410. spontaneous conversion of atorvastain lactone ether glucuronide (G3) to atorvastatin-lactone in hepatocytes (MAR12521)
   H2O + atorvastatin-lactone-ether-glucuronide / G3 → glucuronate + atorvastatin-lactone  (endoplasmic reticulum)
   Evidence: PMID 17470524 Closed in the default model.

411. ATVLACitr (MAR13010)
   atorvastatin-lactone [cytosol] ⇌ atorvastatin-lactone [endoplasmic reticulum]

412. glucuronidation of atorvastatin to atorvastatin ether glucuronide (G1) in hepatocytes (MAR12516), EC 2.4.1.17
   2 UDP-glucuronate + atorvastatin-acid → 2 H+ + 2 UDP + atorvastatin-ether-glucuronide -G1  (endoplasmic reticulum)
   Genes: UGT1A9 or UGT1A3 or UGT1A4
   Evidence: PMID 17470524 Closed in the default model.

413. spontaneous conversion of atorvastatin ether glucuronide (G1) to atorvastatin-acid (MAR12512)
   2 H2O + atorvastatin-ether-glucuronide -G1 → 2 glucuronate + atorvastatin-acid  (endoplasmic reticulum)
   Evidence: PMID 17470524 Closed in the default model.

414. passive diffusion of atorvastatin lactone into hepatocytes (MAR12522)
   atorvastatin-lactone [extracellular] ⇌ atorvastatin-lactone [cytosol]
   Evidence: PMID 21710988, 14531725

415. efflux of atorvastatin lactone by P-gp from the enterocytes into lumen (MAR12523), EC 3.6.3.44
   ATP [cytosol] + H2O [cytosol] + atorvastatin-lactone [cytosol] → ADP [cytosol] + H+ [cytosol] + Pi [cytosol] + atorvastatin-lactone [extracellular]
   Genes: ABCB1
   Evidence: PMID 15616150

416. uptake of atorvastatin-lactone into hepatocytes (MAR12518)
   HCO3- [cytosol] + atorvastatin-lactone [extracellular] → HCO3- [extracellular] + atorvastatin-lactone [cytosol]
   Genes: SLCO1B1 or SLCO2B1 Closed in the default model.

417. passive diffusion of atorvastatin into enterocytes (MAR12513)
   atorvastatin-acid [extracellular] → atorvastatin-acid [cytosol]
   Evidence: PMID 21710988, 14531725 Closed in the default model.

418. excretion of carboxy-gliclazide into bile (MAR12530)
   ATP [cytosol] + H2O [cytosol] + carboxy-gliclazide [cytosol] → ADP [cytosol] + H+ [cytosol] + Pi [cytosol] + carboxy-gliclazide [extracellular]
   Evidence: PMID 1794262 Closed in the default model.

419. oxidation of methyl-hydroxy-gliclazide to carboxy-gliclazide in hepatocytes (MAR12531)
   O2 + Methyl-hydroxy-gliclazide → H+ + H2O + carboxy-gliclazide  (endoplasmic reticulum)
   Evidence: PMID 18204476, 1794262, 17517049, 8825191, 3984386 Closed in the default model.

420. CRGLZitr (MAR12938)
   carboxy-gliclazide [endoplasmic reticulum] → carboxy-gliclazide [cytosol] Closed in the default model.

421. excretion of carboxy-gliclazide into hepatic vein (MAR12532)
   carboxy-gliclazide [cytosol] → carboxy-gliclazide [extracellular]
   Evidence: PMID 8825191 Closed in the default model.

422. hydroxylation of cerivastatin-M1 to M24 in hepatocytes (MAR12533), EC 1.14.14.1, 1.14.13.-
   H+ + NADPH + O2 + cerivastatin-M1 → H2O + NADP+ + cerivastatin-M24  (endoplasmic reticulum)
   Genes: CYP2C8 or CYP3A4
   Evidence: PMID 10976657, 12433802, 9172950, 10976657, 20739906, 9804052, 11129127 Closed in the default model.

423. CRVSM24itr (MAR12941)
   cerivastatin-M24 [endoplasmic reticulum] → cerivastatin-M24 [cytosol] Closed in the default model.